One subsystem of lane121s003954_shovill (franciscozorrilla/soil_auxo), a genome-scale metabolic model of an organism or community that the file does not name: 3 reactions and 1 gene.
The model file names no subsystems; reactions are grouped by the subsystem or pathway that their identifiers have in BiGG, VMH, KEGG or MetaCyc, so a group may be only a fragment of its pathway.

1. Beta-glucoside kinase
   ATP + Cellobiose + H2O => ADP + D-Glucose 6-phosphate + D-Glucose + H+  (cytosol)
   Genes: contig00009_34

2. Maltose 6  phosphate glucosidase, EC 3.2.1.122
   H2O + Maltose 6'-phosphate <=> D-Glucose 6-phosphate + D-Glucose  (cytosol)

3. MNXR86162
   Maltose + Phosphate => H2O + Maltose 6'-phosphate  (cytosol)

Subsystem: Starch and sucrose metabolism